Organism: Saccharomyces cerevisiae S288C
Source: YMDB

## Proteins
Probable 1-acyl-sn-glycerol-3-phosphate acyltransferase (SLC1, YDL052C, P33333); Glycerol-3-phosphate O-acyltransferase 1 (GPT1, YBL011W, P32784); Glycerol-3-phosphate O-acyltransferase 2 (GPT2, YKR067W, P36148); Lysophospholipid acyltransferase (ALE1, YOR175C, Q08548); CDP-diacylglycerol--glycerol-3-phosphate 3-phosphatidyltransferase (PGS1, YCL004W, P25578); Phosphatidate cytidylyltransferase (CDS1, YBR029C, P38221); Cardiolipin synthase (CRD1, YDL142C, Q07560); Lipase 5 (TGL5, YOR081C, Q12043); Lipase 4 (TGL4, YKR089C, P36165); Phosphatidylglycerophosphatase GEP4, mitochondrial (GEP4, YHR100C, P38812); Taz1p (N1NWI7); Cld1p (N1P9W4); Mitochondrial distribution and morphology protein 35 (MDM35, YKL053C-A, O60200); Mitochondrial distribution and morphology protein 10 (MDM10, YAL010C, P18409); Maintenance of mitochondrial morphology protein 1 (MMM1, YLL006W, P41800); Mitochondrial distribution and morphology protein 34 (MDM34, YGL219C, P53083); Phosphatidate cytidylyltransferase, mitochondrial (TAM41, YGR046W, P53230); Protein UPS1, mitochondrial (UPS1, YLR193C, Q05776); Lysophosphatidic acid:oleoyl-CoA acyltransferase 1 (LOA1, YPR139C, Q06508); Mitochondrial distribution and morphology protein 12 (MDM12, YOL009C, Q92328)

## Metabolites
Coenzyme A; Glycerol 3-phosphate; Pyrophosphate; LPA(16:0/0:0); Cytidine triphosphate; Palmityl-CoA; Dihydroxyacetone phosphate; Cytidine monophosphate; NADPH; NADP; hexadec-2-enoyl-CoA; palmitoyl-CoA; hydron; water; phosphate; PA(16:0/16:1(9Z)); CL(10:0/18:0/18:0/24:1(9Z)); 1-MLCL(0:0/10:0/18:0/18:0); 2-MLCL(10:0/18:0/18:0/0:0); CDP-DG(10:0/18:0); CDP-DG(18:0/24:1(9Z)); PA(10:0/18:0); PGP(16:0/16:0); PG(16:0/16:0); Glycerone phosphate

## Reactions of these enzymes among the pathway's metabolites
1. PA(10:0/18:0) + Hydrogen Ion + Cytidine triphosphate => Pyrophosphate + CDP-DG(10:0/18:0); enzyme: Phosphatidate cytidylyltransferase (CDS1), Phosphatidate cytidylyltransferase, mitochondrial (TAM41)
2. CDP-DG(10:0/18:0) + Glycerol 3-phosphate => PGP(16:0/16:0) + Hydrogen Ion + Cytidine monophosphate; enzyme: CDP-diacylglycerol--glycerol-3-phosphate 3-phosphatidyltransferase (PGS1)
3. PGP(16:0/16:0) + water => phosphate + PG(16:0/16:0); enzyme: Phosphatidylglycerophosphatase GEP4, mitochondrial (GEP4)
4. PG(16:0/16:0) + CDP-DG(18:0/24:1(9Z)) => Cytidine monophosphate + Hydrogen Ion + CL(10:0/18:0/18:0/24:1(9Z)); enzyme: Cardiolipin synthase (CRD1)
5. CL(10:0/18:0/18:0/24:1(9Z)) => 1-MLCL(0:0/10:0/18:0/18:0); enzyme: Cld1p (N1P9W4)
6. 2-MLCL(10:0/18:0/18:0/0:0) => CL(10:0/18:0/18:0/24:1(9Z)); enzyme: Taz1p (N1NWI7)

Pathway: Cardiolipin Biosynthesis CL(10:0/18:0/18:0/24:1(9Z)) (PW005626)